glutaminyl-tRNAgln biosynthesis via transamidation in an organism or community that the file does not name
Subsystem of BL (cumbof/muODE), a genome-scale metabolic model of an organism or community that the file does not name. It holds 5 reactions and 3 genes.

- H2O + L-Glutamine -> L-Glutamate + NH3 in the cytosol. L-Glutamine amidohydrolase (EC 3.5.1.38, 3.5.1.2), encoded by CP001095_1_829.
- ATP + L-Glutamate + tRNA-Glu -> PPi + H+ + AMP + L-Glutamyl-tRNA-Glu in the cytosol. L-Glutamate:tRNA(Glu) ligase (AMP-forming) (EC 6.1.1.17), encoded by CP001095_1_189.
- H2O + L-Asparagine -> NH3 + L-Aspartate in the cytosol. L-Asparagine amidohydrolase (EC 3.5.1.38, 3.5.1.2), encoded by CP001095_1_829.
- L-Aspartate -> NH3 + Fumarate in the cytosol. L-Aspartate ammonia-lyase (EC 3.5.1.38, 3.5.1.2), encoded by CP001095_1_829 or CP001095_1_323.
- H2O + D-Glutamine -> NH3 + D-Glutamate in the cytosol. D-Glutamine amidohydrolase (EC 3.5.1.38, 3.5.1.2), encoded by CP001095_1_829.

Genes: CP001095_1_829, CP001095_1_323, CP001095_1_189